Sulfur cycle - Mycobacterium sp. JLS
KEGG pathway mjl01320
Organism: Mycobacterium sp. JLS (Prokaryotes > Bacteria > Actinomycetota > Mycobacterium)
Projected from a reference pathway through KEGG orthologs, so not all of it need apply to this organism.
Class: Pathway map

## Assimilatory sulfate reduction, sulfate => H2S (module M00176, complete in this genome)
1) Sulfate => Adenylyl sulfate. ATP + Sulfate <=> Diphosphate + Adenylyl sulfate (R00529, EC 2.7.7.4). Catalysed by bifunctional enzyme CysN/CysC: Mjls_0375, Mjls_3933; sulfate adenylyltransferase subunit 2: Mjls_0376, Mjls_3934.
2) Adenylyl sulfate => 3'-Phosphoadenylyl sulfate. ATP + Adenylyl sulfate <=> ADP + 3'-Phosphoadenylyl sulfate (R00509, EC 2.7.1.25). Catalysed by bifunctional enzyme CysN/CysC: Mjls_0375, Mjls_3933.
3) 3'-Phosphoadenylyl sulfate => Sulfite. Thioredoxin + 3'-Phosphoadenylyl sulfate <=> Thioredoxin disulfide + Sulfite + Adenosine 3',5'-bisphosphate (R02021, EC 1.8.4.8). Catalysed by phosphoadenosine phosphosulfate reductase: Mjls_3488.
4) Sulfite => Hydrogen sulfide. Hydrogen sulfide + 3 NADP+ + 3 H2O <=> Sulfite + 3 NADPH + 3 H+ (R00858, EC 1.8.1.2). Catalysed by sulfite reductase (NADPH) flavoprotein alpha-component: Mjls_3240. Alternatively: Hydrogen sulfide + 6 Oxidized ferredoxin + 3 H2O <=> Sulfite + 6 Reduced ferredoxin + 6 H+ (R00859, EC 1.8.7.1). Catalysed by sulfite reductase (ferredoxin): Mjls_3487.

## Further reactions
  Hydrogen sulfide => L-Cysteine. O-Acetyl-L-serine + Hydrogen sulfide <=> L-Cysteine + Acetate (R00897, EC 2.5.1.47). Catalysed by cysteine synthase: Mjls_5214.

## Modules complete in this genome
  Cysteine biosynthesis, serine => cysteine (M00021)
  Assimilatory sulfate reduction, sulfate => H2S (M00176)
